AGORA2 Enterococcus faecium E3548: Glycine, serine, alanine, and threonine metabolism
Organism: Enterococcus faecium E3548
8 reactions and 8 genes.

1. aspartate-semialdehyde dehydrogenase, EC 1.2.1.11
   L-Aspartate 4-semialdehyde + NADP+ + phosphate <-> 4-Phospho-L-aspartate + H+ + NADPH  (cytosol)
   Genes: 1138926.3.1317_2.peg

2. aspartate kinase, EC 2.7.2.4
   L-aspartate + ATP <-> 4-Phospho-L-aspartate + ADP  (cytosol)
   Genes: 1138926.3.1316.peg

3. glycine cleavage complex, EC 2.1.2.10
   S-Aminomethyldihydrolipoylprotein + 5,6,7,8-Tetrahydrofolate -> Dihydrolipolprotein + 5,10-Methylenetetrahydrofolate + Ammonium  (cytosol)
   Genes: unknown gene and OKS_RS11685

4. glycine-cleavage complex, EC 1.8.1.4
   Dihydrolipolprotein + NAD+ -> H+ + Lipoylprotein + NADH  (cytosol)
   Genes: (OKS_RS11685 and unknown genes and OKS_RS11685)

5. Glycine Hydroxymethyltransferase, Reversible, EC 2.1.2.1
   L-serine + 5,6,7,8-Tetrahydrofolate <-> Glycine + H2O + 5,10-Methylenetetrahydrofolate  (cytosol)
   Genes: 1138926.3.2100.peg

6. glycine C-acetyltransferase, EC 2.3.1.29
   Acetyl-CoA + Glycine <-> L-2-amino-3-oxobutanoic acid + CoA  (cytosol)
   Genes: 1138926.3.315_4.peg

7. 3-Phospho-D-glycerateNAD+ 2-oxidoreductase, EC 1.1.1.95
   3-Phospho-D-glycerate + NAD+ <-> 3-phosphonatooxypyruvate(3-) + H+ + NADH  (cytosol)
   Genes: 1138926.3.2137.peg or 1138926.3.2472.peg

8. L-threonine dehydrogenase, EC 1.1.1.103
   NAD+ + L-threonine -> L-2-amino-3-oxobutanoic acid + H+ + NADH  (cytosol)
   Genes: 1138926.3.316.peg

Genes: 1138926.3.1317_2.peg, 1138926.3.1316.peg, OKS_RS11685, 1138926.3.2100.peg, 1138926.3.315_4.peg, 1138926.3.2137.peg, 1138926.3.2472.peg, 1138926.3.316.peg